# Arginine biosynthesis - Thermotoga petrophila RKU-1
KEGG pathway tpt00220
Organism: Thermotoga petrophila RKU-1 (Prokaryotes > Bacteria > Thermotogota > Thermotoga)
Projected from a reference pathway through KEGG orthologs, so not all of it need apply to this organism.
Class: Metabolism > Amino acid metabolism

[Ornithine biosynthesis, glutamate => ornithine (module M00028, complete in this genome)]
1. L-Glutamate => N-Acetyl-L-glutamate. Acetyl-CoA + L-Glutamate <=> CoA + N-Acetyl-L-glutamate (R00259, EC 2.3.1.1). Catalysed by glutamate N-acetyltransferase / amino-acid N-acetyltransferase: Tpet_1070.
2. N-Acetyl-L-glutamate => N-Acetyl-L-glutamate 5-phosphate. ATP + N-Acetyl-L-glutamate <=> ADP + N-Acetyl-L-glutamate 5-phosphate (R02649, EC 2.7.2.8). Catalysed by acetylglutamate kinase: Tpet_1071.
3. N-Acetyl-L-glutamate 5-phosphate => N-Acetyl-L-glutamate 5-semialdehyde. N-Acetyl-L-glutamate 5-semialdehyde + Orthophosphate + NADP+ <=> N-Acetyl-L-glutamate 5-phosphate + NADPH + H+ (R03443, EC 1.2.1.38). Catalysed by N-acetyl-gamma-glutamyl-phosphate reductase: Tpet_1069.
4. N-Acetyl-L-glutamate 5-semialdehyde => N-Acetylornithine. N-Acetylornithine + 2-Oxoglutarate <=> N-Acetyl-L-glutamate 5-semialdehyde + L-Glutamate (R02283, EC 2.6.1.11). Catalysed by acetylornithine/N-succinyldiaminopimelate aminotransferase: Tpet_1072.
5. N-Acetylornithine <=> L-Ornithine. N-Acetylornithine + L-Glutamate <=> L-Ornithine + N-Acetyl-L-glutamate (R02282, EC 2.3.1.35). Catalysed by glutamate N-acetyltransferase / amino-acid N-acetyltransferase: Tpet_1070.

[Arginine biosynthesis, ornithine => arginine (module M00844, complete in this genome)]
1. Carbamoyl phosphate + L-Ornithine => L-Citrulline. Carbamoyl phosphate + L-Ornithine <=> Orthophosphate + L-Citrulline (R01398, EC 2.1.3.3). Catalysed by ornithine carbamoyltransferase: Tpet_1646.
2. L-Citrulline + L-Aspartate => N-(L-Arginino)succinate. ATP + L-Citrulline + L-Aspartate <=> AMP + Diphosphate + N-(L-Arginino)succinate (R01954, EC 6.3.4.5). Catalysed by argininosuccinate synthase: Tpet_1067.
3. N-(L-Arginino)succinate => L-Arginine + Fumarate. N-(L-Arginino)succinate <=> Fumarate + L-Arginine (R01086, EC 4.3.2.1). Catalysed by argininosuccinate lyase: Tpet_1068.

[Ornithine-ammonia cycle (module M00978, partly present)]
1. Ammonia => L-Glutamine. ATP + L-Glutamate + Ammonia <=> ADP + Orthophosphate + L-Glutamine (R00253, EC 6.3.1.2). Catalysed by glutamine synthetase: Tpet_1799.
2. L-Glutamine => Carbamoyl phosphate. 2 ATP + L-Glutamine + HCO3- + H2O <=> 2 ADP + Orthophosphate + L-Glutamate + Carbamoyl phosphate (R00575, EC 6.3.5.5). Catalysed by carbamoyl-phosphate synthase large subunit: Tpet_0363; carbamoyl-phosphate synthase small subunit: Tpet_0362.
3. Carbamoyl phosphate => L-Citrulline. Reaction R01398 (Tpet_1646), as in step 1 of module M00844.
4. L-Citrulline => N-(L-Arginino)succinate. Reaction R01954 (Tpet_1067), as in step 2 of module M00844.
5. N-(L-Arginino)succinate => L-Arginine. Reaction R01086 (Tpet_1068), as in step 3 of module M00844.
6. L-Arginine => CO2 + Ammonia. Reaction R13308. No gene is listed for this step.

[Further reactions]
* L-Glutamate <=> Ammonia. L-Glutamate + NAD+ + H2O <=> 2-Oxoglutarate + Ammonia + NADH + H+ (R00243, EC 1.4.1.3). Catalysed by glutamate dehydrogenase (NAD(P)+): Tpet_1731.
* L-Glutamate <=> Ammonia. L-Glutamate + NADP+ + H2O <=> 2-Oxoglutarate + Ammonia + NADPH + H+ (R00248, EC 1.4.1.3). Catalysed by glutamate dehydrogenase (NAD(P)+): Tpet_1731.
* L-Glutamine => Ammonia. L-Glutamine + H2O <=> L-Glutamate + Ammonia (R00256, EC 3.5.1.2, 6.3.5.5). Catalysed by carbamoyl-phosphate synthase large subunit: Tpet_0363; carbamoyl-phosphate synthase small subunit: Tpet_0362; phosphoribosylformylglycinamidine synthase subunit PurQ / glutaminase: Tpet_1526.
* 2-Oxoglutarate => L-Glutamate. L-Aspartate + 2-Oxoglutarate <=> Oxaloacetate + L-Glutamate (R00355, EC 2.6.1.1). Catalysed by aspartate aminotransferase: Tpet_0994, Tpet_1516.

[Modules complete in this genome]
* Ornithine biosynthesis, glutamate => ornithine (M00028)
* Arginine biosynthesis, ornithine => arginine (M00844)
